One subsystem of AGORA2 Enterococcus faecalis ERV25, a genome-scale metabolic model of Enterococcus faecalis ERV25, version 2.01: 26 reactions and 33 genes.

1. 5-dehydro-D-gluconate reductase, EC 1.1.1.69
   5-Dehydro-D-gluconate + H+ + NADPH ⇌ D-gluconate + NADP+  (cytosol)
   Genes: WP_002359838.1 or WP_002355302.1

2. gluconokinase, EC 2.7.1.12
   ATP + D-gluconate → 6-Phospho-D-gluconate + ADP + H+  (cytosol)
   Genes: HMPREF1331_RS18000 or HMPREF1331_RS18000

3. 6-phosphogluconate dehydratase, EC 4.2.1.12
   6-Phospho-D-gluconate → 2-Dehydro-3-deoxy-D-gluconate 6-phosphate + H2O  (cytosol)

4. 2-dehydro-3-deoxy-phosphogluconate aldolase, EC 4.1.2.14
   2-Dehydro-3-deoxy-D-gluconate 6-phosphate → Glyceraldehyde 3-phosphate + Pyruvate  (cytosol)

5. 2-Deoxy-D-ribose-5-phosphate acetaldehyde-lyase, EC 4.1.2.4
   2-deoxy-D-ribose 5-phosphate(2-) ⇌ Acetaldehyde + Glyceraldehyde 3-phosphate  (cytosol)
   Genes: HMPREF1331_RS16295

6. Transketolase, EC 2.2.1.1
   alpha-D-Ribose 5-phosphate + D-xylulose 5-phosphate(2-) ⇌ Glyceraldehyde 3-phosphate + Sedoheptulose 7-phosphate  (cytosol)
   Genes: 1134788.3.711_42.peg

7. Transketolase, EC 2.2.1.1
   D-Erythrose 4-phosphate + D-xylulose 5-phosphate(2-) ⇌ D-Fructose 6-phosphate + Glyceraldehyde 3-phosphate  (cytosol)
   Genes: 1134788.3.711_42.peg

8. ATPSedoheptulose 7-phosphate 1-phosphotransferase, EC 2.7.1.11
   ATP + Sedoheptulose 7-phosphate → ADP + H+ + Sedoheptulose 1,7-bisphosphate  (cytosol)
   Genes: HMPREF1331_RS18115 or HMPREF1331_RS14630

9. Sedoheptulose 1,7-bisphosphate D-glyceraldehyde-3-phosphate-lyase, EC 4.1.2.13
   Sedoheptulose 1,7-bisphosphate ⇌ Dihydroxyacetone phosphate + D-Erythrose 4-phosphate  (cytosol)
   Genes: HMPREF1331_RS10715

10. Phosphogluconate Dehydrogenase, EC 1.1.1.351, 1.1.1.44
   6-Phospho-D-gluconate + NADP+ → CO2 + NADPH + D-ribulose 5-phosphate(2-)  (cytosol)
   Genes: 1134788.3.2687_18.peg or 1134788.3.2792_18.peg

11. Ribulose 5-Phosphate 3-Epimerase, EC 5.1.3.1
   D-ribulose 5-phosphate(2-) ⇌ D-xylulose 5-phosphate(2-)  (cytosol)
   Genes: (HMPREF1331_RS17520 or WP_002354925.1) or (WP_002356893.1 or HMPREF1331_RS14950)

12. Ribose-5-Phosphate Isomerase, EC 5.3.1.6
   alpha-D-Ribose 5-phosphate ⇌ D-ribulose 5-phosphate(2-)  (cytosol)
   Genes: 1134788.3.2436_39.peg

13. Deoxyribokinase, EC 2.7.1.15
   ATP + 2-deoxy-D-ribose → 2-deoxy-D-ribose 5-phosphate(2-) + ADP + H+  (cytosol)
   Genes: WP_002355101.1 or HMPREF1331_RS04345

14. 2-Deoxy-D-Ribose 1-Phosphate 1, 5-Phosphomutase Ec:5.4.2.7
   2-Deoxy-D-ribose 1-phosphate ⇌ 2-deoxy-D-ribose 5-phosphate(2-)  (cytosol)
   Genes: HMPREF1331_RS16330 or WP_002356179.1

15. beta-D-Glucose-6-phosphateNADP+ 1-oxoreductase, EC 1.1.1.49
   beta-D-glucose 6-phosphate + NADP+ ⇌ 6-phospho-D-glucono-1,5-lactone + H+ + NADPH  (cytosol)
   Genes: 1134788.3.1104_46.peg

16. 6-Phosphogluconolactonase, EC 3.1.1.31
   6-phospho-D-glucono-1,5-lactone + H2O → 6-Phospho-D-gluconate + H+  (cytosol)
   Genes: 1134788.3.1848_32.peg

17. glucose 6-phosphate dehydrogenase
   D-Glucose 6-phosphate + NADP+ → 6-phospho-D-glucono-1,5-lactone + H+ + NADPH  (cytosol)
   Genes: 1134788.3.1104_46.peg

18. Glucose dehydrogenase (ubiquinone-8 as acceptor)
   D-glucose [extracellular space] + H2O [extracellular space] + Ubiquinone-8 [cytosol] → D-gluconate [extracellular space] + H+ [extracellular space] + Ubiquinol-8 [cytosol]

19. beta-D-Glucose:NAD+ 1-oxoreductase, EC 1.1.1.47
   beta D-glucose + NAD+ ⇌ Gluconolactone + H+ + NADH  (cytosol)
   Genes: 1134788.3.1951_16.peg

20. beta-D-Glucose:NADP+ 1-oxoreductase, EC 1.1.1.47
   beta D-glucose + NADP+ ⇌ Gluconolactone + H+ + NADPH  (cytosol)
   Genes: 1134788.3.1951_16.peg

21. ATP:Sedoheptulose 1-Phosphotransferase, EC 2.7.1.3
   Sedoheptulose + ATP ⇌ Sedoheptulose 1-phosphate + ADP + H+  (cytosol)
   Genes: HMPREF1331_RS16265

22. Phosphopentomutase, EC 5.4.2.-, 5.4.2.2, 5.4.2.7
   alpha-D-Ribose 1-phosphate ⇌ alpha-D-Ribose 5-phosphate  (cytosol)
   Genes: (HMPREF1331_RS16330 or WP_002356179.1) or (WP_002355844.1 or WP_002383215.1 or HMPREF1331_RS17705 or HMPREF1331_RS09125)

23. Phosphoribosylpyrophosphate Synthetase, EC 2.7.6.1
   ATP + alpha-D-Ribose 5-phosphate ⇌ AMP + H+ + 5-Phospho-alpha-D-ribose 1-diphosphate  (cytosol)
   Genes: HMPREF1331_RS17715 or HMPREF1331_RS15235 or WP_002381060.1

24. Ribokinase, EC 2.7.1.15
   ATP + D-ribose → ADP + H+ + alpha-D-Ribose 5-phosphate  (cytosol)
   Genes: HMPREF1331_RS04345 or WP_002355101.1

25. D-Ribulokinase, EC 2.7.1.47
   ATP + D-ribulose → ADP + H+ + D-ribulose 5-phosphate(2-)  (cytosol)
   Genes: WP_002382486.1 or HMPREF1331_RS05145

26. Xylulokinase, EC 2.7.1.17
   ATP + D-xylulose → ADP + H+ + D-xylulose 5-phosphate(2-)  (cytosol)
   Genes: HMPREF1331_RS12175

Genes: WP_002359838.1, WP_002355302.1, WP_002355101.1, HMPREF1331_RS04345, HMPREF1331_RS16295, HMPREF1331_RS10715, 1134788.3.1104_46.peg, 1134788.3.2687_18.peg, 1134788.3.2792_18.peg, HMPREF1331_RS18000, 1134788.3.1951_16.peg, HMPREF1331_RS16265, HMPREF1331_RS18115, HMPREF1331_RS14630, 1134788.3.1848_32.peg, HMPREF1331_RS16330, WP_002356179.1, WP_002355844.1, WP_002383215.1, HMPREF1331_RS17705, HMPREF1331_RS09125, HMPREF1331_RS17715, HMPREF1331_RS15235, WP_002381060.1, WP_002382486.1, HMPREF1331_RS05145, HMPREF1331_RS17520, WP_002354925.1, WP_002356893.1, HMPREF1331_RS14950, 1134788.3.2436_39.peg, 1134788.3.711_42.peg, HMPREF1331_RS12175

Subsystem: Pentose phosphate pathway